One subsystem of bin3.mdl (vicru93/Community-scale-metabolic-modelling-in-AD), a genome-scale metabolic model of an organism or community that the file does not name: 4 reactions.
The model file names no subsystems; reactions are grouped by the subsystem or pathway that their identifiers have in BiGG, VMH, KEGG or MetaCyc, so a group may be only a fragment of its pathway.

reaction | equation | compartment | EC | gene rule | PMID
ATP:D-ribose 5-phosphotransferase | D-Ribose + ATP -> ADP + H+ + ribose-5-phosphate | cytosol | 2.7.1.15 | - | -
ATP:D-ribose-5-phosphate diphosphotransferase | ATP + ribose-5-phosphate -> AMP + H+ + PRPP | cytosol | 2.7.6.1 | - | -
6-Phospho-D-gluconate:NADP+ 2-oxidoreductase (decarboxylating) | NADP + 6-Phospho-D-gluconate -> NADPH + CO2 + D-Ribulose5-phosphate | cytosol | 1.1.1.351, 1.1.1.44 | - | -
D-ribose-5-phosphate aldose-ketose-isomerase | D-Ribulose5-phosphate -> ribose-5-phosphate | cytosol | 5.3.1.6 | - | -

Subsystem: Pentose phosphate pathway